One subsystem of AGORA2 Staphylococcus aureus M1394, a genome-scale metabolic model of Staphylococcus aureus M1394, version 2.01: 3 reactions and 2 genes.

reaction | equation | compartment | EC | gene rule | PMID
6, 7-Dihydropteridine Reductase | 6,7-dihydrobiopterin + H+ + NADH => NAD+ + 5,6,7,8-tetrahydrobiopterin | cytosol | 1.5.1.34 | U93_RS07255 | -
GTP Cyclohydrolase I | GTP + H2O => 7,8-dihydroneopterin 3-triphosphate(4-) + Formate + H+ | cytosol | 3.5.4.16 | 1158492.3.1383_2.peg | -
NADPH:6, 7-Dihydropteridine Oxidoreductase Ec:1.5.1.34 | 6,7-dihydrobiopterin + H+ + NADPH => NADP+ + 5,6,7,8-tetrahydrobiopterin | cytosol | - | U93_RS07255 | -

Subsystem: Tetrahydrobiopterin metabolism